Fatty acid synthesis in an organism or community that the file does not name
Subsystem of SRR9220211.asm1 (Gibbons-Lab/2021_microbiome_course_data), a genome-scale metabolic model of an organism or community that the file does not name. It holds 4 reactions and 8 genes.
The model file names no subsystems; reactions are grouped by the subsystem or pathway that their identifiers have in BiGG, VMH, KEGG or MetaCyc, so a group may be only a fragment of its pathway.

1. Fatty acid biosynthesis (n-C14:1) (FASC141ACP)
   Dodecanoyl-ACP (n-C12:0ACP) + 2 H+ + Malonyl-[acyl-carrier protein] + NADPH → Acyl carrier protein + CO2 + H2O + NADP+ + Cis-tetradec-7-enoyl-[acyl-carrier protein] (n-C14:1)  (cytosol)
   Genes: (k141_461_33 and k141_555_40 and k141_555_42) or (k141_461_33 and k141_555_40 and k141_555_42 and k141_555_43)

2. B-ketoacyl synthetase (octadecanoate) (KAS13), EC 2.3.1.41
   Acetyl-CoA + 23 H+ + 8 Malonyl CoA + 16 NADPH → 8 CO2 + 9 CoA + 7 H2O + 16 NADP+ + Octadecanoate (n-C18:0)  (cytosol)
   Genes: (k141_481_7 and k141_555_42 and k141_555_43 and k141_555_44 and k141_555_46) or (k141_0_10 and k141_555_40 and k141_555_42 and k141_555_43 and k141_555_44 and k141_555_46)

3. B-ketoacyl synthetase (n-C18:1) (KAS17)
   Acetyl-CoA + 22 H+ + 8 Malonyl CoA + 15 NADPH → 8 CO2 + 9 CoA + 7 H2O + 15 NADP+ + Octadecenoate (n-C18:1)  (cytosol)
   Genes: (k141_481_7 and k141_555_42 and k141_555_43 and k141_555_44 and k141_555_46) or (k141_0_10 and k141_555_40 and k141_555_42 and k141_555_43 and k141_555_44 and k141_555_46)

4. B-ketoacyl synthetase (n-C16:1) (KAS7)
   Acetyl-CoA + 19 H+ + 7 Malonyl CoA + 13 NADPH → 7 CO2 + 8 CoA + 6 H2O + Hexadecenoate (n-C16:1) + 13 NADP+  (cytosol)
   Genes: (k141_481_7 and k141_555_42 and k141_555_43 and k141_555_44 and k141_555_46) or (k141_0_10 and k141_555_40 and k141_555_42 and k141_555_43 and k141_555_44 and k141_555_46)

Genes: k141_461_33, k141_555_40, k141_555_42, k141_555_43, k141_481_7, k141_555_44, k141_555_46, k141_0_10